A KEGG organism pathway
Organism: Peredibacter starrii (Prokaryotes > Bacteria > Bdellovibrionota > Peredibacter)
Projected from a reference pathway through KEGG orthologs, so not all of it need apply to this organism.

Reaction sequence 1
1. Acetyl-[acyl-carrier protein] + Malonyl-[acyl-carrier protein] => Acetoacetyl-[acp]. Acetyl-[acyl-carrier protein] + Malonyl-[acyl-carrier protein] <=> Acetoacetyl-[acp] + CO2 + Acyl-carrier protein (R04355, EC 2.3.1.179). Catalysed by 3-oxoacyl-[acyl-carrier-protein] synthase II: fabF (SOO65_05140), SOO65_11645.
2. Acetoacetyl-[acp] => (3R)-3-Hydroxybutanoyl-[acyl-carrier protein]. (3R)-3-Hydroxybutanoyl-[acyl-carrier protein] + NADP+ <=> Acetoacetyl-[acp] + NADPH + H+ (R04533, EC 1.1.1.100). Catalysed by 3-oxoacyl-[acyl-carrier protein] reductase: fabG (SOO65_05150), fabG (SOO65_11700).
3. (3R)-3-Hydroxybutanoyl-[acyl-carrier protein] => But-2-enoyl-[acyl-carrier protein]. (3R)-3-Hydroxybutanoyl-[acyl-carrier protein] <=> But-2-enoyl-[acyl-carrier protein] + H2O (R04428, EC 4.2.1.59). Catalysed by 3-hydroxyacyl-[acyl-carrier-protein] dehydratase: SOO65_11695, SOO65_18445.
4. But-2-enoyl-[acyl-carrier protein] => Butyryl-[acp]. Butyryl-[acp] + NAD+ <=> But-2-enoyl-[acyl-carrier protein] + NADH + H+ (R04429, EC 1.3.1.9). Catalysed by enoyl-[acyl-carrier protein] reductase I: SOO65_03090, SOO65_11690; enoyl-[acyl-carrier protein] reductase II: SOO65_12160. Alternatively: Butyryl-[acp] + NADP+ <=> But-2-enoyl-[acyl-carrier protein] + NADPH + H+ (R04430, EC 1.3.1.10). Catalysed by enoyl-[acyl-carrier protein] reductase I: SOO65_03090, SOO65_11690.
5. Butyryl-[acp] + Malonyl-[acyl-carrier protein] => 3-Oxohexanoyl-[acp]. Butyryl-[acp] + Malonyl-[acyl-carrier protein] <=> 3-Oxohexanoyl-[acp] + CO2 + Acyl-carrier protein (R04952, EC 2.3.1.179). Catalysed by 3-oxoacyl-[acyl-carrier-protein] synthase II: fabF, SOO65_11645.
6. 3-Oxohexanoyl-[acp] => (3R)-3-Hydroxyhexanoyl-[acyl-carrier protein]. (3R)-3-Hydroxyhexanoyl-[acyl-carrier protein] + NADP+ <=> 3-Oxohexanoyl-[acp] + NADPH + H+ (R04953, EC 1.1.1.100). Catalysed by 3-oxoacyl-[acyl-carrier protein] reductase: fabG.
7. (3R)-3-Hydroxyhexanoyl-[acyl-carrier protein] => trans-Hex-2-enoyl-[acp]. (3R)-3-Hydroxyhexanoyl-[acyl-carrier protein] <=> trans-Hex-2-enoyl-[acp] + H2O (R04954, EC 4.2.1.59). Catalysed by 3-hydroxyacyl-[acyl-carrier-protein] dehydratase: SOO65_11695, SOO65_18445.
8. trans-Hex-2-enoyl-[acp] => Hexanoyl-[acp]. Hexanoyl-[acp] + NAD+ <=> trans-Hex-2-enoyl-[acp] + NADH + H+ (R04955, EC 1.3.1.9). Catalysed by enoyl-[acyl-carrier protein] reductase I: SOO65_03090, SOO65_11690; enoyl-[acyl-carrier protein] reductase II: SOO65_12160. Alternatively: Hexanoyl-[acp] + NADP+ <=> trans-Hex-2-enoyl-[acp] + NADPH + H+ (R04956, EC 1.3.1.10). Catalysed by enoyl-[acyl-carrier protein] reductase I: SOO65_03090, SOO65_11690.
9. Hexanoyl-[acp] + Malonyl-[acyl-carrier protein] => 3-Oxooctanoyl-[acp]. Hexanoyl-[acp] + Malonyl-[acyl-carrier protein] <=> 3-Oxooctanoyl-[acp] + CO2 + Acyl-carrier protein (R04957, EC 2.3.1.179). Catalysed by 3-oxoacyl-[acyl-carrier-protein] synthase II: fabF, SOO65_11645.
10. 3-Oxooctanoyl-[acp] => (3R)-3-Hydroxyoctanoyl-[acyl-carrier protein]. (3R)-3-Hydroxyoctanoyl-[acyl-carrier protein] + NADP+ <=> 3-Oxooctanoyl-[acp] + NADPH + H+ (R04536, EC 1.1.1.100). Catalysed by 3-oxoacyl-[acyl-carrier protein] reductase: fabG.
11. (3R)-3-Hydroxyoctanoyl-[acyl-carrier protein] => trans-Oct-2-enoyl-[acp]. (3R)-3-Hydroxyoctanoyl-[acyl-carrier protein] <=> trans-Oct-2-enoyl-[acp] + H2O (R04537, EC 4.2.1.59). Catalysed by 3-hydroxyacyl-[acyl-carrier-protein] dehydratase: SOO65_11695, SOO65_18445.
12. trans-Oct-2-enoyl-[acp] => Octanoyl-[acp]. Octanoyl-[acp] + NAD+ <=> trans-Oct-2-enoyl-[acp] + NADH + H+ (R04958, EC 1.3.1.9). Catalysed by enoyl-[acyl-carrier protein] reductase I: SOO65_03090, SOO65_11690; enoyl-[acyl-carrier protein] reductase II: SOO65_12160. Alternatively: Octanoyl-[acp] + NADP+ <=> trans-Oct-2-enoyl-[acp] + NADPH + H+ (R04959, EC 1.3.1.10). Catalysed by enoyl-[acyl-carrier protein] reductase I: SOO65_03090, SOO65_11690.
13. Octanoyl-[acp] + Malonyl-[acyl-carrier protein] => 3-Oxodecanoyl-[acp]. Octanoyl-[acp] + Malonyl-[acyl-carrier protein] <=> 3-Oxodecanoyl-[acp] + CO2 + Acyl-carrier protein (R04960, EC 2.3.1.179). Catalysed by 3-oxoacyl-[acyl-carrier-protein] synthase II: fabF, SOO65_11645.
14. 3-Oxodecanoyl-[acp] => (3R)-3-Hydroxydecanoyl-[acyl-carrier protein]. (3R)-3-Hydroxydecanoyl-[acyl-carrier protein] + NADP+ <=> 3-Oxodecanoyl-[acp] + NADPH (R04534, EC 1.1.1.100). Catalysed by 3-oxoacyl-[acyl-carrier protein] reductase: fabG.
15. (3R)-3-Hydroxydecanoyl-[acyl-carrier protein] => trans-Dec-2-enoyl-[acp]. (3R)-3-Hydroxydecanoyl-[acyl-carrier protein] <=> trans-Dec-2-enoyl-[acp] + H2O (R04535, EC 4.2.1.59). Catalysed by 3-hydroxyacyl-[acyl-carrier-protein] dehydratase: SOO65_11695, SOO65_18445.
16. trans-Dec-2-enoyl-[acp] => Decanoyl-[acp]. Decanoyl-[acp] + NAD+ <=> trans-Dec-2-enoyl-[acp] + NADH + H+ (R04961, EC 1.3.1.9). Catalysed by enoyl-[acyl-carrier protein] reductase I: SOO65_03090, SOO65_11690; enoyl-[acyl-carrier protein] reductase II: SOO65_12160. Alternatively: Decanoyl-[acp] + NADP+ <=> trans-Dec-2-enoyl-[acp] + NADPH + H+ (R04962, EC 1.3.1.10). Catalysed by enoyl-[acyl-carrier protein] reductase I: SOO65_03090, SOO65_11690.
17. Decanoyl-[acp] + Malonyl-[acyl-carrier protein] => 3-Oxododecanoyl-[acp]. Decanoyl-[acp] + Malonyl-[acyl-carrier protein] <=> 3-Oxododecanoyl-[acp] + CO2 + Acyl-carrier protein (R04963, EC 2.3.1.179). Catalysed by 3-oxoacyl-[acyl-carrier-protein] synthase II: fabF, SOO65_11645.
18. 3-Oxododecanoyl-[acp] => (3R)-3-Hydroxydodecanoyl-[acyl-carrier protein]. (3R)-3-Hydroxydodecanoyl-[acyl-carrier protein] + NADP+ <=> 3-Oxododecanoyl-[acp] + NADPH + H+ (R04964, EC 1.1.1.100). Catalysed by 3-oxoacyl-[acyl-carrier protein] reductase: fabG.
19. (3R)-3-Hydroxydodecanoyl-[acyl-carrier protein] => trans-Dodec-2-enoyl-[acp]. (3R)-3-Hydroxydodecanoyl-[acyl-carrier protein] <=> trans-Dodec-2-enoyl-[acp] + H2O (R04965, EC 4.2.1.59). Catalysed by 3-hydroxyacyl-[acyl-carrier-protein] dehydratase: SOO65_11695, SOO65_18445.
20. trans-Dodec-2-enoyl-[acp] => Dodecanoyl-[acyl-carrier protein]. Dodecanoyl-[acyl-carrier protein] + NAD+ <=> trans-Dodec-2-enoyl-[acp] + NADH + H+ (R04724, EC 1.3.1.9). Catalysed by enoyl-[acyl-carrier protein] reductase I: SOO65_03090, SOO65_11690; enoyl-[acyl-carrier protein] reductase II: SOO65_12160. Alternatively: Dodecanoyl-[acyl-carrier protein] + NADP+ <=> trans-Dodec-2-enoyl-[acp] + NADPH + H+ (R04725, EC 1.3.1.10). Catalysed by enoyl-[acyl-carrier protein] reductase I: SOO65_03090, SOO65_11690.
21. Dodecanoyl-[acyl-carrier protein] + Malonyl-[acyl-carrier protein] => 3-Oxotetradecanoyl-[acp]. Dodecanoyl-[acyl-carrier protein] + Malonyl-[acyl-carrier protein] <=> 3-Oxotetradecanoyl-[acp] + CO2 + Acyl-carrier protein (R04726, EC 2.3.1.179). Catalysed by 3-oxoacyl-[acyl-carrier-protein] synthase II: fabF, SOO65_11645.
22. 3-Oxotetradecanoyl-[acp] => (3R)-3-Hydroxytetradecanoyl-[acyl-carrier protein]. (3R)-3-Hydroxytetradecanoyl-[acyl-carrier protein] + NADP+ <=> 3-Oxotetradecanoyl-[acp] + NADPH + H+ (R04566, EC 1.1.1.100). Catalysed by 3-oxoacyl-[acyl-carrier protein] reductase: fabG.
23. (3R)-3-Hydroxytetradecanoyl-[acyl-carrier protein] => trans-Tetradec-2-enoyl-[acp]. (3R)-3-Hydroxytetradecanoyl-[acyl-carrier protein] <=> trans-Tetradec-2-enoyl-[acp] + H2O (R04568, EC 4.2.1.59). Catalysed by 3-hydroxyacyl-[acyl-carrier-protein] dehydratase: SOO65_11695, SOO65_18445.
24. trans-Tetradec-2-enoyl-[acp] => Tetradecanoyl-[acp]. Tetradecanoyl-[acp] + NAD+ <=> trans-Tetradec-2-enoyl-[acp] + NADH + H+ (R04966, EC 1.3.1.9). Catalysed by enoyl-[acyl-carrier protein] reductase I: SOO65_03090, SOO65_11690; enoyl-[acyl-carrier protein] reductase II: SOO65_12160. Alternatively: Tetradecanoyl-[acp] + NADP+ <=> trans-Tetradec-2-enoyl-[acp] + NADPH + H+ (R04967, EC 1.3.1.10). Catalysed by enoyl-[acyl-carrier protein] reductase I: SOO65_03090, SOO65_11690.
25. Tetradecanoyl-[acp] + Malonyl-[acyl-carrier protein] => 3-Oxohexadecanoyl-[acp]. Tetradecanoyl-[acp] + Malonyl-[acyl-carrier protein] <=> 3-Oxohexadecanoyl-[acp] + CO2 + Acyl-carrier protein (R04968, EC 2.3.1.179). Catalysed by 3-oxoacyl-[acyl-carrier-protein] synthase II: fabF, SOO65_11645.
26. 3-Oxohexadecanoyl-[acp] => (3R)-3-Hydroxypalmitoyl-[acyl-carrier protein]. (3R)-3-Hydroxypalmitoyl-[acyl-carrier protein] + NADP+ <=> 3-Oxohexadecanoyl-[acp] + NADPH + H+ (R04543, EC 1.1.1.100). Catalysed by 3-oxoacyl-[acyl-carrier protein] reductase: fabG.
27. (3R)-3-Hydroxypalmitoyl-[acyl-carrier protein] => trans-Hexadec-2-enoyl-[acp]. (3R)-3-Hydroxypalmitoyl-[acyl-carrier protein] <=> trans-Hexadec-2-enoyl-[acp] + H2O (R04544, EC 4.2.1.59). Catalysed by 3-hydroxyacyl-[acyl-carrier-protein] dehydratase: SOO65_11695, SOO65_18445.
28. trans-Hexadec-2-enoyl-[acp] => Hexadecanoyl-[acp]. Hexadecanoyl-[acp] + NAD+ <=> trans-Hexadec-2-enoyl-[acp] + NADH + H+ (R04969, EC 1.3.1.9). Catalysed by enoyl-[acyl-carrier protein] reductase I: SOO65_03090, SOO65_11690; enoyl-[acyl-carrier protein] reductase II: SOO65_12160. Alternatively: Hexadecanoyl-[acp] + NADP+ <=> trans-Hexadec-2-enoyl-[acp] + NADPH + H+ (R04970, EC 1.3.1.10). Catalysed by enoyl-[acyl-carrier protein] reductase I: SOO65_03090, SOO65_11690.

Reaction sequence 2 (genes listed for only part of it)
1. Palmitoyl-CoA => trans-Hexadec-2-enoyl-CoA. Palmitoyl-CoA + FAD <=> trans-Hexadec-2-enoyl-CoA + FADH2 (R01279, EC 1.3.8.7). Catalysed by acyl-CoA dehydrogenase: SOO65_01095.
2. trans-Hexadec-2-enoyl-CoA <=> (S)-3-Hydroxyhexadecanoyl-CoA. (S)-3-Hydroxyhexadecanoyl-CoA <=> trans-Hexadec-2-enoyl-CoA + H2O (R04738, EC 4.2.1.17). Catalysed by enoyl-CoA hydratase: SOO65_06020; 3-hydroxyacyl-CoA dehydrogenase / enoyl-CoA hydratase / 3-hydroxybutyryl-CoA epimerase: SOO65_13185; 3-hydroxyacyl-CoA dehydrogenase / enoyl-CoA hydratase / 3-hydroxybutyryl-CoA epimerase / enoyl-CoA isomerase: fadB (SOO65_10275).
3. (S)-3-Hydroxyhexadecanoyl-CoA <=> 3-Oxopalmitoyl-CoA. (S)-3-Hydroxyhexadecanoyl-CoA + NAD+ <=> 3-Oxopalmitoyl-CoA + NADH + H+ (R04737, EC 1.1.1.35). Catalysed by 3-hydroxyacyl-CoA dehydrogenase / enoyl-CoA hydratase / 3-hydroxybutyryl-CoA epimerase: SOO65_13185; 3-hydroxyacyl-CoA dehydrogenase / enoyl-CoA hydratase / 3-hydroxybutyryl-CoA epimerase / enoyl-CoA isomerase: fadB.
4. 3-Oxopalmitoyl-CoA <=> Tetradecanoyl-CoA + Acetyl-CoA. Tetradecanoyl-CoA + Acetyl-CoA <=> CoA + 3-Oxopalmitoyl-CoA (R03991, EC 2.3.1.16). Catalysed by acetyl-CoA acyltransferase: fadA (SOO65_10270), SOO65_13190.
5. Tetradecanoyl-CoA => trans-Tetradec-2-enoyl-CoA. Tetradecanoyl-CoA + FAD <=> trans-Tetradec-2-enoyl-CoA + FADH2 (R03990, EC 1.3.8.7). Catalysed by acyl-CoA dehydrogenase: SOO65_01095.
6. trans-Tetradec-2-enoyl-CoA <=> (S)-3-Hydroxytetradecanoyl-CoA. (S)-3-Hydroxytetradecanoyl-CoA <=> trans-Tetradec-2-enoyl-CoA + H2O (R04740, EC 4.2.1.17). Catalysed by enoyl-CoA hydratase: SOO65_06020; 3-hydroxyacyl-CoA dehydrogenase / enoyl-CoA hydratase / 3-hydroxybutyryl-CoA epimerase: SOO65_13185; 3-hydroxyacyl-CoA dehydrogenase / enoyl-CoA hydratase / 3-hydroxybutyryl-CoA epimerase / enoyl-CoA isomerase: fadB.
7. (S)-3-Hydroxytetradecanoyl-CoA <=> 3-Oxotetradecanoyl-CoA. (S)-3-Hydroxytetradecanoyl-CoA + NAD+ <=> 3-Oxotetradecanoyl-CoA + NADH (R04739, EC 1.1.1.35). Catalysed by 3-hydroxyacyl-CoA dehydrogenase / enoyl-CoA hydratase / 3-hydroxybutyryl-CoA epimerase: SOO65_13185; 3-hydroxyacyl-CoA dehydrogenase / enoyl-CoA hydratase / 3-hydroxybutyryl-CoA epimerase / enoyl-CoA isomerase: fadB.
8. 3-Oxotetradecanoyl-CoA <=> Lauroyl-CoA + Acetyl-CoA. Lauroyl-CoA + Acetyl-CoA <=> CoA + 3-Oxotetradecanoyl-CoA (R03858, EC 2.3.1.16). Catalysed by acetyl-CoA acyltransferase: fadA, SOO65_13190.
9. Lauroyl-CoA => 2-trans-Dodecenoyl-CoA. Lauroyl-CoA + FAD <=> 2-trans-Dodecenoyl-CoA + FADH2 (R03857, EC 1.3.8.7). Catalysed by acyl-CoA dehydrogenase: SOO65_01095.
10. 2-trans-Dodecenoyl-CoA <=> (S)-3-Hydroxydodecanoyl-CoA. (S)-3-Hydroxydodecanoyl-CoA <=> 2-trans-Dodecenoyl-CoA + H2O (R04170, EC 4.2.1.17). Catalysed by enoyl-CoA hydratase: SOO65_06020; 3-hydroxyacyl-CoA dehydrogenase / enoyl-CoA hydratase / 3-hydroxybutyryl-CoA epimerase: SOO65_13185; 3-hydroxyacyl-CoA dehydrogenase / enoyl-CoA hydratase / 3-hydroxybutyryl-CoA epimerase / enoyl-CoA isomerase: fadB.
11. (S)-3-Hydroxydodecanoyl-CoA <=> 3-Oxododecanoyl-CoA. (S)-3-Hydroxydodecanoyl-CoA + NAD+ <=> 3-Oxododecanoyl-CoA + NADH + H+ (R04741, EC 1.1.1.35). Catalysed by 3-hydroxyacyl-CoA dehydrogenase / enoyl-CoA hydratase / 3-hydroxybutyryl-CoA epimerase: SOO65_13185; 3-hydroxyacyl-CoA dehydrogenase / enoyl-CoA hydratase / 3-hydroxybutyryl-CoA epimerase / enoyl-CoA isomerase: fadB.
12. 3-Oxododecanoyl-CoA <=> Decanoyl-CoA + Acetyl-CoA. Decanoyl-CoA + Acetyl-CoA <=> CoA + 3-Oxododecanoyl-CoA (R04742, EC 2.3.1.16). Catalysed by acetyl-CoA acyltransferase: fadA, SOO65_13190.
13. Decanoyl-CoA => trans-Dec-2-enoyl-CoA. Decanoyl-CoA + FAD <=> trans-Dec-2-enoyl-CoA + FADH2 (R04754, EC 1.3.8.7). Catalysed by acyl-CoA dehydrogenase: SOO65_01095.
14. trans-Dec-2-enoyl-CoA <=> (S)-Hydroxydecanoyl-CoA. (S)-Hydroxydecanoyl-CoA <=> trans-Dec-2-enoyl-CoA + H2O (R04744, EC 4.2.1.17). Catalysed by enoyl-CoA hydratase: SOO65_06020; 3-hydroxyacyl-CoA dehydrogenase / enoyl-CoA hydratase / 3-hydroxybutyryl-CoA epimerase: SOO65_13185; 3-hydroxyacyl-CoA dehydrogenase / enoyl-CoA hydratase / 3-hydroxybutyryl-CoA epimerase / enoyl-CoA isomerase: fadB.
15. (S)-Hydroxydecanoyl-CoA <=> 3-Oxodecanoyl-CoA. Reaction R04743. No gene is listed for this step.
16. 3-Oxodecanoyl-CoA <=> Octanoyl-CoA + Acetyl-CoA. Octanoyl-CoA + Acetyl-CoA <=> CoA + 3-Oxodecanoyl-CoA (R03778, EC 2.3.1.16). Catalysed by acetyl-CoA acyltransferase: fadA, SOO65_13190.
17. Octanoyl-CoA => trans-Oct-2-enoyl-CoA. Octanoyl-CoA + FAD <=> trans-Oct-2-enoyl-CoA + FADH2 (R03777, EC 1.3.8.7). Catalysed by acyl-CoA dehydrogenase: SOO65_01095.
18. trans-Oct-2-enoyl-CoA <=> (S)-3-Hydroxyoctanoyl-CoA. (S)-3-Hydroxyoctanoyl-CoA <=> trans-Oct-2-enoyl-CoA + H2O (R04746, EC 4.2.1.17). Catalysed by enoyl-CoA hydratase: SOO65_06020; 3-hydroxyacyl-CoA dehydrogenase / enoyl-CoA hydratase / 3-hydroxybutyryl-CoA epimerase: SOO65_13185; 3-hydroxyacyl-CoA dehydrogenase / enoyl-CoA hydratase / 3-hydroxybutyryl-CoA epimerase / enoyl-CoA isomerase: fadB.
19. (S)-3-Hydroxyoctanoyl-CoA <=> 3-Oxooctanoyl-CoA. (S)-3-Hydroxyoctanoyl-CoA + NAD+ <=> 3-Oxooctanoyl-CoA + NADH + H+ (R04745, EC 1.1.1.35). Catalysed by 3-hydroxyacyl-CoA dehydrogenase / enoyl-CoA hydratase / 3-hydroxybutyryl-CoA epimerase: SOO65_13185; 3-hydroxyacyl-CoA dehydrogenase / enoyl-CoA hydratase / 3-hydroxybutyryl-CoA epimerase / enoyl-CoA isomerase: fadB.
20. 3-Oxooctanoyl-CoA <=> Hexanoyl-CoA + Acetyl-CoA. Hexanoyl-CoA + Acetyl-CoA <=> CoA + 3-Oxooctanoyl-CoA (R04747, EC 2.3.1.16). Catalysed by acetyl-CoA acyltransferase: fadA, SOO65_13190.
21. Hexanoyl-CoA => trans-Hex-2-enoyl-CoA. Hexanoyl-CoA + FAD <=> trans-Hex-2-enoyl-CoA + FADH2 (R04751, EC 1.3.8.1, 1.3.8.7). Catalysed by butyryl-CoA dehydrogenase: SOO65_17485; acyl-CoA dehydrogenase: SOO65_01095.
22. trans-Hex-2-enoyl-CoA <=> (S)-Hydroxyhexanoyl-CoA. (S)-Hydroxyhexanoyl-CoA <=> trans-Hex-2-enoyl-CoA + H2O (R04749, EC 4.2.1.17). Catalysed by enoyl-CoA hydratase: SOO65_06020; 3-hydroxyacyl-CoA dehydrogenase / enoyl-CoA hydratase / 3-hydroxybutyryl-CoA epimerase: SOO65_13185; 3-hydroxyacyl-CoA dehydrogenase / enoyl-CoA hydratase / 3-hydroxybutyryl-CoA epimerase / enoyl-CoA isomerase: fadB.
23. (S)-Hydroxyhexanoyl-CoA <=> 3-Oxohexanoyl-CoA. (S)-Hydroxyhexanoyl-CoA + NAD+ <=> 3-Oxohexanoyl-CoA + NADH + H+ (R04748, EC 1.1.1.35). Catalysed by 3-hydroxyacyl-CoA dehydrogenase / enoyl-CoA hydratase / 3-hydroxybutyryl-CoA epimerase: SOO65_13185; 3-hydroxyacyl-CoA dehydrogenase / enoyl-CoA hydratase / 3-hydroxybutyryl-CoA epimerase / enoyl-CoA isomerase: fadB.
24. 3-Oxohexanoyl-CoA <=> Butanoyl-CoA + Acetyl-CoA. Acetyl-CoA + Butanoyl-CoA <=> CoA + 3-Oxohexanoyl-CoA (R01177, EC 2.3.1.16, 2.3.1.9). Catalysed by acetyl-CoA C-acetyltransferase: SOO65_10105, SOO65_17460; acetyl-CoA acyltransferase: fadA, SOO65_13190.
25. Butanoyl-CoA <=> Crotonoyl-CoA. Butanoyl-CoA + FAD <=> FADH2 + Crotonoyl-CoA (R01175, EC 1.3.8.1, 1.3.8.7). Catalysed by butyryl-CoA dehydrogenase: SOO65_17485; acyl-CoA dehydrogenase: SOO65_01095.
26. Crotonoyl-CoA <=> (S)-3-Hydroxybutanoyl-CoA. (S)-3-Hydroxybutanoyl-CoA <=> Crotonoyl-CoA + H2O (R03026, EC 4.2.1.17). Catalysed by enoyl-CoA hydratase: SOO65_06020; 3-hydroxyacyl-CoA dehydrogenase / enoyl-CoA hydratase / 3-hydroxybutyryl-CoA epimerase: SOO65_13185; 3-hydroxyacyl-CoA dehydrogenase / enoyl-CoA hydratase / 3-hydroxybutyryl-CoA epimerase / enoyl-CoA isomerase: fadB.
27. (S)-3-Hydroxybutanoyl-CoA <=> Acetoacetyl-CoA. (S)-3-Hydroxybutanoyl-CoA + NAD+ <=> Acetoacetyl-CoA + NADH + H+ (R01975, EC 1.1.1.35). Catalysed by 3-hydroxyacyl-CoA dehydrogenase / enoyl-CoA hydratase / 3-hydroxybutyryl-CoA epimerase: SOO65_13185; 3-hydroxyacyl-CoA dehydrogenase / enoyl-CoA hydratase / 3-hydroxybutyryl-CoA epimerase / enoyl-CoA isomerase: fadB.
28. Acetoacetyl-CoA <=> Acetyl-CoA. 2 Acetyl-CoA <=> CoA + Acetoacetyl-CoA (R00238, EC 2.3.1.16, 2.3.1.9). Catalysed by acetyl-CoA C-acetyltransferase: SOO65_10105, SOO65_17460; acetyl-CoA acyltransferase: fadA, SOO65_13190.

Reaction sequence 3 (genes listed for only part of it)
1. Acetyl-CoA => Malonyl-CoA. ATP + Acetyl-CoA + HCO3- <=> ADP + Orthophosphate + Malonyl-CoA (R00742, EC 6.4.1.2). Catalysed by acetyl-CoA carboxylase, biotin carboxylase subunit: SOO65_00455, accC (SOO65_02170); acetyl-CoA carboxylase carboxyl transferase subunit alpha: SOO65_18950; acetyl-CoA carboxylase carboxyl transferase subunit beta: accD (SOO65_13700); acetyl-CoA carboxylase biotin carboxyl carrier protein: accB (SOO65_02165).
2. Malonyl-CoA => Malonyl-[acyl-carrier protein]. Malonyl-CoA + Acyl-carrier protein <=> CoA + Malonyl-[acyl-carrier protein] (R01626, EC 2.3.1.39). Catalysed by [acyl-carrier-protein] S-malonyltransferase: fabD (SOO65_05155).
3. From the substrate of step 1: Acetyl-CoA => Acetyl-[acyl-carrier protein]. Reaction R01624. No gene is listed for this step.
4. Acetyl-[acyl-carrier protein] + Malonyl-[acyl-carrier protein] => Acetoacetyl-[acp]. Reaction R04355 (fabF, SOO65_11645), as in step 1 of reaction sequence 1.
  Alternative to steps 3-4: Acetyl-CoA + Malonyl-[acyl-carrier protein] => Acetoacetyl-[acp]. Acetyl-CoA + Malonyl-[acyl-carrier protein] <=> Acetoacetyl-[acp] + CoA + CO2 (R10707, EC 2.3.1.180). Catalysed by 3-oxoacyl-[acyl-carrier-protein] synthase III: SOO65_05160, SOO65_10165.

Further reactions
  Hexadecanoic acid => Palmitoyl-CoA. ATP + Hexadecanoic acid + CoA <=> AMP + Palmitoyl-CoA + Diphosphate (R01280, EC 6.2.1.3). Catalysed by long-chain-fatty-acid---CoA ligase: SOO65_02245, SOO65_12125.
  Hexadecanoyl-[acp] => 3-Oxostearoyl-[acp]. Hexadecanoyl-[acp] + Malonyl-[acyl-carrier protein] <=> 3-Oxostearoyl-[acp] + Acyl-carrier protein + CO2 (R07762, EC 2.3.1.179). Catalysed by 3-oxoacyl-[acyl-carrier-protein] synthase II: fabF, SOO65_11645.
  3-Oxostearoyl-[acp] => (3R)-3-Hydroxyoctadecanoyl-[acyl-carrier protein]. 3-Oxostearoyl-[acp] + NADPH + H+ <=> (3R)-3-Hydroxyoctadecanoyl-[acyl-carrier protein] + NADP+ (R07763, EC 1.1.1.100). Catalysed by 3-oxoacyl-[acyl-carrier protein] reductase: fabG.
  (3R)-3-Hydroxyoctadecanoyl-[acyl-carrier protein] => (2E)-Octadecenoyl-[acp]. (3R)-3-Hydroxyoctadecanoyl-[acyl-carrier protein] <=> (2E)-Octadecenoyl-[acp] + H2O (R07764, EC 2.3.1.-, 4.2.1.-). Catalysed by 3-hydroxyacyl-[acyl-carrier-protein] dehydratase: SOO65_11695, SOO65_18445.
  (2E)-Octadecenoyl-[acp] => Octadecanoyl-[acyl-carrier protein]. (2E)-Octadecenoyl-[acp] + NADH + H+ <=> Octadecanoyl-[acyl-carrier protein] + NAD+ (R07765, EC 1.3.1.9). Catalysed by enoyl-[acyl-carrier protein] reductase I: SOO65_03090, SOO65_11690; enoyl-[acyl-carrier protein] reductase II: SOO65_12160.
  Links Stearoyl-CoA and Oleoyl-CoA. Stearoyl-CoA + 2 Ferrocytochrome b5 + Oxygen + 2 H+ <=> Oleoyl-CoA + 2 Ferricytochrome b5 + 2 H2O (R02222, EC 1.14.19.1). Catalysed by stearoyl-CoA desaturase (Delta-9 desaturase): SOO65_05490, SOO65_17255, SOO65_17965.

The pathway described above: Fatty acid metabolism - Peredibacter starrii
KEGG pathway psti01212
Class: Pathway map

Modules complete in this genome
  beta-Oxidation, acyl-CoA synthesis (M00086)
  Fatty acid biosynthesis, initiation (M00082)
  Fatty acid biosynthesis, elongation (M00083)
  beta-Oxidation (M00087)
